Glycine, serine, alanine, and threonine metabolism in Streptococcus agalactiae GB00543
Subsystem of AGORA2 Streptococcus agalactiae GB00543, a genome-scale metabolic model of Streptococcus agalactiae GB00543, version 2.01. It holds 16 reactions and 18 genes.

reaction | equation | compartment | EC | gene rule | PMID
ALSAR: O3-Acetyl-L-serine acetate-lyase (adding 3,4-dihydroxypyridin-1-yl) | 3,4-Dihydroxypyridine + O-Acetyl-L-serine <-> 3-(3,4-Dihydroxypyridin-1-yl)-L-alanine + Acetate + 2 H+ | cytosol | - | SAG0326_RS119230 or WP_000262516.1 | -
ASPKi: aspartate kinase, irreversible | L-aspartate + ATP -> 4-Phospho-L-aspartate + ADP | cytosol | - | 1154917.3.408.peg | -
ASAD: aspartate-semialdehyde dehydrogenase | L-Aspartate 4-semialdehyde + NADP+ + phosphate <-> 4-Phospho-L-aspartate + H+ + NADPH | cytosol | 1.2.1.11 | 1154917.3.532_2.peg | -
CHOLD: choline dehydrogenase | Choline + NAD+ -> betaine aldehyde + H+ + NADH | cytosol | 1.1.1.-, 1.1.1.1 | SAG0326_RS112950 or QOR44_RS07990 or SAG0326_RS112955 or SAG0326_RS120955 | -
GCCb: glycine cleavage complex | S-Aminomethyldihydrolipoylprotein + 5,6,7,8-Tetrahydrofolate -> Dihydrolipolprotein + 5,10-Methylenetetrahydrofolate + Ammonium | cytosol | 2.1.2.10 | WP_000686114.1 or SAG0326_RS112825 | -
GHMT2r: Glycine Hydroxymethyltransferase, Reversible | L-serine + 5,6,7,8-Tetrahydrofolate <-> Glycine + H2O + 5,10-Methylenetetrahydrofolate | cytosol | 2.1.2.1 | 1154917.3.67.peg | -
THRAr: Threonine Aldolase | L-threonine <-> Acetaldehyde + Glycine | cytosol | 4.1.2.5 | 1154917.3.840.peg | -
GLYD: glycerate dehydrogenase | H+ + 3-hydroxypyruvate + NADH <-> D-glycerate + NAD+ | cytosol | 1.1.1.29 | SAG0326_RS119065 or SAG0326_RS119065 or SAG0326_RS119065 | -
GLYDy: Glycerate dehydrogenase (NADP) | H+ + 3-hydroxypyruvate + NADPH <-> D-glycerate + NADP+ | cytosol | 1.1.1.79, 1.1.1.81 | SAG0326_RS119065 or SAG0326_RS119065 | -
HSDx: homoserine dehydrogenase (NADH) | L-homoserine + NAD+ <-> L-Aspartate 4-semialdehyde + H+ + NADH | cytosol | 1.1.1.3 | 1154917.3.417.peg | -
HSDy: homoserine dehydrogenase (NADPH) | L-homoserine + NADP+ <-> L-Aspartate 4-semialdehyde + H+ + NADPH | cytosol | 1.1.1.3 | 1154917.3.417.peg | -
HSK: homoserine kinase | ATP + L-homoserine -> ADP + H+ + O-phosphonato-L-homoserine(2-) | cytosol | 2.7.1.39 | 1154917.3.416_6.peg | -
THRS: Threonine Synthase | H2O + O-phosphonato-L-homoserine(2-) -> phosphate + L-threonine | cytosol | 4.2.3.1 | 1154917.3.1763.peg | -
THRD_L: L-Threonine Deaminase | L-threonine -> 2-Oxobutanoate + Ammonium | cytosol | 4.3.1.19 | - | -
PSERT: Phosphoserine Transaminase | 3-phosphonatooxypyruvate(3-) + L-glutamate -> 2-Oxoglutarate + O-Phospho-L-serine | cytosol | 2.6.1.52 | 1154917.3.54_2.peg | -
PSP_L: Phosphoserine Phosphatase (L-Serine) | H2O + O-Phospho-L-serine -> phosphate + L-serine | cytosol | 3.1.3.3 | 1154917.3.673_4.peg | -